Pathway: Nitrogen cycle - Paraburkholderia sp. 22B1P
KEGG pathway pazz01310
Organism: Paraburkholderia sp. 22B1P (Prokaryotes > Bacteria > Betaproteobacteria > Paraburkholderia)
Genes are placed on KEGG's reference pathway by orthology. The organism may not use every step.
Only part of this genome's gene assignments is listed here.
Class: Pathway map

This map is essentially the same as map00910 Nitrogen metabolism, but an emphasis here is how chemical compounds are transformed as a biogeochemical cycle and how different microorganisms are involved in specific transformation processes represented by KEGG module M numbers. They include: nitrogen fixation of converting atmospheric nitrogen to ammonia by diazotrophs, such as Rhizobium and Klebsiella, nitrification or oxidation of ammonia to nitrite and nitrate by denitrifying bacteria, such as Nitrosospira, denitrification or reduction of nitrate ultimately to molecular nitrogen by denitrifying bacteria, such as Pseudomonas, dissimilatory nitrate reduction from nitrate to ammonia by many bacteria including Enterobacteria, and annamox or anaerobic ammonium oxidation for conversion of nitrite and ammonium ion directly to molecular nitrogen by certain Planctomycetota. In the nitrogen cycle, eukaryotes are involved only in the energy-consuming assimilatory nitrate reduction. More details of organism groups responsible for each transformation step can be viewed from Taxonomy mapping.

Reactions:
  Nitrite => Ammonia. Ammonia + 3 NAD+ + 2 H2O <=> Nitrite + 3 NADH + 3 H+ (R00787, EC 1.7.1.15). Catalysed by nitrite reductase (NADH) large subunit: nirB (PBP221_66870); nitrite reductase (NADH) small subunit: nirD (PBP221_66880).
